One subsystem of AGORA 1.03 Capnocytophaga granulosa ATCC 51502, a genome-scale metabolic model of Capnocytophaga granulosa ATCC 51502: 16 reactions and 9 genes.

reaction | equation | compartment | EC | gene rule | PMID
2-octaprenyl-6-methoxyphenol hydroxylase (anaerobic) | 2-Octaprenyl-6-methoxyphenol + 2 ATP + 3 H2O + NAD+ → 2-Octaprenyl-6-methoxy-1,4-benzoquinol + 2 ADP + 3 H+ + NADH + 2 phosphate | cytosol | - | - | -
2-Octaprenyl-6-methoxy-benzoquinol methylase | 2-Octaprenyl-6-methoxy-1,4-benzoquinol + S-Adenosyl-L-methionine → 2-Octaprenyl-3-methyl-6-methoxy- 1,4-benzoquinol + S-Adenosyl-L-homocysteine + H+ | cytosol | 2.1.1.201 | 641143.3.peg.1454 | -
2-Octaprenyl-3-methyl-6-methoxy-1,4-benzoquinol hydroxylase (anaerobic) | 2-Octaprenyl-3-methyl-6-methoxy- 1,4-benzoquinol + 2 ATP + 3 H2O + NAD+ → 2-Octaprenyl-3-methyl-5-hydroxy-6-methoxy-1,4-benzoquinol + 2 ADP + 3 H+ + NADH + 2 phosphate | cytosol | - | - | -
3-Dimethylubiquinonol 3-methyltransferase | 2-Octaprenyl-3-methyl-5-hydroxy-6-methoxy-1,4-benzoquinol + S-Adenosyl-L-methionine → S-Adenosyl-L-homocysteine + H+ + Ubiquinol-8 | cytosol | 2.1.1.64 | - | -
S-adenosylmethione:2-demthylmenaquinone methyltransferase (menaquinone 8) | 2-Demethylmenaquinone 8 + S-Adenosyl-L-methionine ⇌ S-Adenosyl-L-homocysteine + H+ + Menaquinone 8 | cytosol | - | g.32240.CDS.1257 | -
2-heptaprenyl-1,4-naphthoquinone methyltransferase (EC 2.1.1.163) | S-Adenosyl-L-methionine + Demethylphylloquinone ⇌ S-Adenosyl-L-homocysteine + H+ + phylloquinone | cytosol | - | g.32240.CDS.1257 or g.32240.CDS.1257 | -
2-Octaprenylphenol hydroxylase (anaerobic) | 2-Octaprenylphenol + 2 ATP + 3 H2O + NAD+ → 2-Octaprenyl-6-hydroxyphenol + 2 ADP + 3 H+ + NADH + 2 phosphate | cytosol | - | - | -
2-succinyl-5-enolpyruvyl-6-hydroxy-3-cyclohexene-1-carboxylic-acid synthase | 2-Oxoglutarate + H+ + Isochorismate → 2-Succinyl-5-enolpyruvyl-6-hydroxy-3-cyclohexene-1-carboxylate + CO2 | cytosol | - | 641143.3.peg.381 | -
O-succinylbenzoate-CoA synthase | 2-Succinyl-6-hydroxy-2,4-cyclohexadiene-1-carboxylate → H2O + o-Succinylbenzoate | cytosol | 4.2.1.113 | 641143.3.peg.1149 | -
o-succinylbenzoate-CoA ligase | ATP + CoA + o-Succinylbenzoate → AMP + Diphosphate + O-Succinylbenzoyl-CoA | cytosol | 6.2.1.26 | 641143.3.peg.424 | -
1,4-dihydroxy-2-naphthoyl-CoA synthase | H+ + O-Succinylbenzoyl-CoA → 1,4-Dihydroxy-2-naphthoyl-CoA + H2O | cytosol | - | 641143.3.peg.241 | -
naphthoate synthase | O-Succinylbenzoyl-CoA → CoA + 1,4-Dihydroxy-2-naphthoate | cytosol | 4.1.3.36 | g.32240.CDS.306 | -
1,4-dihydroxy-2-naphthoate octaprenyltransferase (EC 2.5.1.74) | 1,4-Dihydroxy-2-naphthoate + Phytyl diphosphate ⇌ CO2 + Demethylphylloquinone + H+ + Diphosphate | cytosol | - | g.32240.CDS.2148 | -
1,4-dihydroxy-2-naphthoate octaprenyltransferase | 1,4-Dihydroxy-2-naphthoate + all-trans-Octaprenyl diphosphate → 2-Demethylmenaquinone 8 + CO2 + H+ + Diphosphate | cytosol | - | 641143.3.peg.2389 | -
1,4-dihydroxy-2-naphthoate octaprenyltransferase | 1,4-Dihydroxy-2-naphthoate + H+ + all-trans-Octaprenyl diphosphate → 2-Demethylmenaquinol 8 + CO2 + Diphosphate | cytosol | 2.5.1.74 | g.32240.CDS.2148 | -
S-adenosylmethione:2-demthylmenaquinole methyltransferase (menaquinone 8) | 2-Demethylmenaquinol 8 + S-Adenosyl-L-methionine → S-Adenosyl-L-homocysteine + H+ + Menaquinol 8 | cytosol | 2.1.1.163 | 641143.3.peg.1454 | -

Subsystem: Ubiquinone and other terpenoid-quinone biosynthesis